m9-EX_glc_e:7.44-controlContext_Model (extrevaro/e-merlin): Glycolysis / Gluconeogenesis
Organism: Pseudomonas putida KT2440
13 reactions and 20 genes.
The model file names no subsystems; reactions are grouped by the subsystem or pathway that their identifiers have in BiGG, VMH, KEGG or MetaCyc, so a group may be only a fragment of its pathway.

1. Enolase, EC 4.2.1.11
   D-Glycerate 2-phosphate ⇌ H2O + Phosphoenolpyruvate  (cytosol)
   Genes: PP_1612

2. Pyruvate kinase, EC 2.7.1.40
   ADP C10H12N5O10P2 + H+ + Phosphoenolpyruvate → ATP C10H12N5O13P3 + Pyruvate  (cytosol)
   Genes: PP_1362 or PP_4301

3. Pyruvate dehydrogenase, EC 1.2.1, 1.2.1.51, 1.2.4.1
   Coenzyme A + Nicotinamide adenine dinucleotide + Pyruvate → Acetyl-CoA + CO2 + Nicotinamide adenine dinucleotide - reduced  (cytosol)
   Genes: (PP_0338 and PP_0339 and PP_4187) or (PP_0338 and PP_0339 and PP_5366)

4. Phosphoenolpyruvate synthase, EC 2.7.9.2
   ATP C10H12N5O13P3 + H2O + Pyruvate → AMP C10H12N5O7P + 2 H+ + Phosphate + Phosphoenolpyruvate  (cytosol)
   Genes: PP_2082

5. Fructose-bisphosphate aldolase, EC 4.1.2.13
   D-Fructose 1,6-bisphosphate ⇌ Glyceraldehyde 3-phosphate + Dihydroxyacetone phosphate  (cytosol)
   Genes: PP_4960

6. Triose-phosphate isomerase, EC 5.3.1.1
   Dihydroxyacetone phosphate ⇌ Glyceraldehyde 3-phosphate  (cytosol)
   Genes: PP_4715

7. Glyceraldehyde-3-phosphate dehydrogenase, EC 1.2.1.12, 1.2.1.59
   Glyceraldehyde 3-phosphate + Nicotinamide adenine dinucleotide + Phosphate ⇌ 3-Phospho-D-glyceroyl phosphate + H+ + Nicotinamide adenine dinucleotide - reduced  (cytosol)
   Genes: PP_1009 or PP_2149

8. Phosphoglycerate kinase, EC 2.7.2.3
   3-Phospho-D-glycerate + ATP C10H12N5O13P3 ⇌ 3-Phospho-D-glyceroyl phosphate + ADP C10H12N5O10P2  (cytosol)
   Genes: PP_4963

9. Glyceraldehyde-3-phosphate dehydrogenase (NAD(P)+) (phosphorylating), EC 1.2.1.13, 1.2.1.59
   3-Phospho-D-glyceroyl phosphate + H+ + Nicotinamide adenine dinucleotide phosphate - reduced ⇌ Glyceraldehyde 3-phosphate + Nicotinamide adenine dinucleotide phosphate + Phosphate  (cytosol)
   Genes: PP_0665 or PP_3443

10. Fructose-bisphosphatase, EC 3.1.3.11
   D-Fructose 1,6-bisphosphate + H2O → D-Fructose 6-phosphate + Phosphate  (cytosol)
   Genes: PP_5040

11. Glucose-6-phosphate isomerase, EC 5.3.1.9
   D-Glucose 6-phosphate ⇌ D-Fructose 6-phosphate  (cytosol)
   Genes: PP_1808 or PP_4701

12. Hexokinase (D-glucose:ATP), EC 2.7.1.1, 2.7.1.2
   ATP C10H12N5O13P3 + D-Glucose → ADP C10H12N5O10P2 + D-Glucose 6-phosphate + H+  (cytosol)
   Genes: PP_1011

13. Phosphoglycerate mutase, EC 5.4.2.1, 5.4.2.11, 5.4.2.12
   D-Glycerate 2-phosphate ⇌ 3-Phospho-D-glycerate  (cytosol)
   Genes: PP_5056

Genes: PP_1612, PP_4960, PP_5040, PP_1009, PP_2149, PP_1011, PP_0338, PP_0339, PP_4187, PP_5366, PP_1808, PP_4701, PP_4963, PP_5056, PP_2082, PP_1362, PP_4301, PP_4715, PP_0665, PP_3443